A KEGG organism pathway
Organism: Adhaeribacter radiodurans (Prokaryotes > Bacteria > Bacteroidota > Adhaeribacter)
Genes are placed on KEGG's reference pathway by orthology. The organism may not use every step.

Reaction sequence 1:
1) Pyruvate => (S)-2-Acetolactate. (S)-2-Acetolactate + CO2 <=> 2 Pyruvate (R00226, EC 2.2.1.6). Catalysed by acetolactate synthase I/II/III large subunit: HUW48_13345, ilvB (HUW48_22705); acetolactate synthase I/III small subunit: ilvN (HUW48_22700).
2) (S)-2-Acetolactate <=> 3-Hydroxy-3-methyl-2-oxobutanoic acid (R05071, EC 1.1.1.86). Catalysed by ketol-acid reductoisomerase: ilvC (HUW48_22695).
3) 3-Hydroxy-3-methyl-2-oxobutanoic acid => (R)-2,3-Dihydroxy-3-methylbutanoate. (R)-2,3-Dihydroxy-3-methylbutanoate + NADP+ <=> 3-Hydroxy-3-methyl-2-oxobutanoic acid + NADPH + H+ (R04440, EC 1.1.1.86). Catalysed by ketol-acid reductoisomerase: ilvC.
  Alternative to steps 2-3: (S)-2-Acetolactate => (R)-2,3-Dihydroxy-3-methylbutanoate. (R)-2,3-Dihydroxy-3-methylbutanoate + NADP+ <=> (S)-2-Acetolactate + NADPH + H+ (R04439, EC 1.1.1.86). Catalysed by ketol-acid reductoisomerase: ilvC.
4) (R)-2,3-Dihydroxy-3-methylbutanoate => 3-Methyl-2-oxobutanoic acid. (R)-2,3-Dihydroxy-3-methylbutanoate <=> 3-Methyl-2-oxobutanoic acid + H2O (R04441, EC 4.2.1.9). Catalysed by dihydroxy-acid dehydratase: ilvD (HUW48_22710).
5) 3-Methyl-2-oxobutanoic acid <=> L-Valine. L-Valine + 2-Oxoglutarate <=> 3-Methyl-2-oxobutanoic acid + L-Glutamate (R01214, EC 2.6.1.42). Catalysed by branched-chain amino acid aminotransferase: HUW48_01110, HUW48_11530, HUW48_19580.
6) New starting compound: 2-Oxobutanoate => (S)-2-Aceto-2-hydroxybutanoate. Pyruvate + 2-Oxobutanoate <=> (S)-2-Aceto-2-hydroxybutanoate + CO2 (R08648, EC 2.2.1.6). Catalysed by acetolactate synthase I/II/III large subunit: HUW48_13345, ilvB; acetolactate synthase I/III small subunit: ilvN.
7) (S)-2-Aceto-2-hydroxybutanoate <=> (R)-3-Hydroxy-3-methyl-2-oxopentanoate (R05069, EC 1.1.1.86). Catalysed by ketol-acid reductoisomerase: ilvC.
8) (R)-3-Hydroxy-3-methyl-2-oxopentanoate => (R)-2,3-Dihydroxy-3-methylpentanoate. (R)-2,3-Dihydroxy-3-methylpentanoate + NADP+ <=> (R)-3-Hydroxy-3-methyl-2-oxopentanoate + NADPH + H+ (R05068, EC 1.1.1.86). Catalysed by ketol-acid reductoisomerase: ilvC.
9) (R)-2,3-Dihydroxy-3-methylpentanoate => (S)-3-Methyl-2-oxopentanoic acid. (R)-2,3-Dihydroxy-3-methylpentanoate <=> (S)-3-Methyl-2-oxopentanoic acid + H2O (R05070, EC 4.2.1.9). Catalysed by dihydroxy-acid dehydratase: ilvD.
10) (S)-3-Methyl-2-oxopentanoic acid <=> L-Isoleucine. L-Isoleucine + 2-Oxoglutarate <=> (S)-3-Methyl-2-oxopentanoic acid + L-Glutamate (R02199, EC 2.6.1.42). Catalysed by branched-chain amino acid aminotransferase: HUW48_01110, HUW48_11530, HUW48_19580.

Reaction sequence 2:
1) L-Aspartate => 4-Phospho-L-aspartate. ATP + L-Aspartate <=> ADP + 4-Phospho-L-aspartate (R00480, EC 2.7.2.4). Catalysed by aspartate kinase: HUW48_05300, HUW48_06250, HUW48_07780; bifunctional aspartokinase / homoserine dehydrogenase 1: thrA (HUW48_22715).
2) 4-Phospho-L-aspartate => L-Aspartate 4-semialdehyde. L-Aspartate 4-semialdehyde + Orthophosphate + NADP+ <=> 4-Phospho-L-aspartate + NADPH + H+ (R02291, EC 1.2.1.11). Catalysed by aspartate-semialdehyde dehydrogenase: HUW48_19955.
3) L-Aspartate 4-semialdehyde => (2S,4S)-4-Hydroxy-2,3,4,5-tetrahydrodipicolinate. L-Aspartate 4-semialdehyde + Pyruvate <=> (2S,4S)-4-Hydroxy-2,3,4,5-tetrahydrodipicolinate + H2O (R10147, EC 4.3.3.7). Catalysed by 4-hydroxy-tetrahydrodipicolinate synthase: HUW48_16030.
4) (2S,4S)-4-Hydroxy-2,3,4,5-tetrahydrodipicolinate => 2,3,4,5-Tetrahydrodipicolinate. 2,3,4,5-Tetrahydrodipicolinate + NAD+ + H2O <=> (2S,4S)-4-Hydroxy-2,3,4,5-tetrahydrodipicolinate + NADH + H+ (R04198, EC 1.17.1.8). Catalysed by 4-hydroxy-tetrahydrodipicolinate reductase: dapB (HUW48_07995). Alternatively: 2,3,4,5-Tetrahydrodipicolinate + NADP+ + H2O <=> (2S,4S)-4-Hydroxy-2,3,4,5-tetrahydrodipicolinate + NADPH + H+ (R04199, EC 1.17.1.8). Catalysed by 4-hydroxy-tetrahydrodipicolinate reductase: dapB.
5) 2,3,4,5-Tetrahydrodipicolinate => LL-2,6-Diaminoheptanedioate. LL-2,6-Diaminoheptanedioate + 2-Oxoglutarate <=> 2,3,4,5-Tetrahydrodipicolinate + L-Glutamate + H2O (R07613, EC 2.6.1.83). Catalysed by LL-diaminopimelate aminotransferase: HUW48_17970.
6) LL-2,6-Diaminoheptanedioate <=> meso-2,6-Diaminoheptanedioate (R02735, EC 5.1.1.7). Catalysed by diaminopimelate epimerase: HUW48_20360.
7) meso-2,6-Diaminoheptanedioate => L-Lysine. meso-2,6-Diaminoheptanedioate <=> L-Lysine + CO2 (R00451, EC 4.1.1.20). Catalysed by diaminopimelate decarboxylase: lysA (HUW48_05295).

Reaction sequence 3:
1) 5-Phospho-alpha-D-ribose 1-diphosphate => 1-(5-Phospho-D-ribosyl)-ATP. 1-(5-Phospho-D-ribosyl)-ATP + Diphosphate <=> ATP + 5-Phospho-alpha-D-ribose 1-diphosphate (R01071, EC 2.4.2.17). Catalysed by ATP phosphoribosyltransferase: HUW48_10465.
2) 1-(5-Phospho-D-ribosyl)-ATP => Phosphoribosyl-AMP. 1-(5-Phospho-D-ribosyl)-ATP + H2O <=> Phosphoribosyl-AMP + Diphosphate (R04035, EC 3.6.1.31). Catalysed by phosphoribosyl-AMP cyclohydrolase / phosphoribosyl-ATP pyrophosphohydrolase: HUW48_10500.
3) Phosphoribosyl-AMP => 5-(5-Phospho-D-ribosylaminoformimino)-1-(5-phosphoribosyl)-imidazole-4-carboxamide. Phosphoribosyl-AMP + H2O <=> 5-(5-Phospho-D-ribosylaminoformimino)-1-(5-phosphoribosyl)-imidazole-4-carboxamide (R04037, EC 3.5.4.19). Catalysed by phosphoribosyl-AMP cyclohydrolase / phosphoribosyl-ATP pyrophosphohydrolase: HUW48_10500.
4) 5-(5-Phospho-D-ribosylaminoformimino)-1-(5-phosphoribosyl)-imidazole-4-carboxamide <=> N-(5'-Phospho-D-1'-ribulosylformimino)-5-amino-1-(5''-phospho-D-ribosyl)-4-imidazolecarboxamide (R04640, EC 5.3.1.16). Catalysed by phosphoribosylformimino-5-aminoimidazole carboxamide ribotide isomerase: hisA (HUW48_10490).
5) N-(5'-Phospho-D-1'-ribulosylformimino)-5-amino-1-(5''-phospho-D-ribosyl)-4-imidazolecarboxamide => D-erythro-1-(Imidazol-4-yl)glycerol 3-phosphate. N-(5'-Phospho-D-1'-ribulosylformimino)-5-amino-1-(5''-phospho-D-ribosyl)-4-imidazolecarboxamide + L-Glutamine <=> D-erythro-1-(Imidazol-4-yl)glycerol 3-phosphate + 1-(5'-Phosphoribosyl)-5-amino-4-imidazolecarboxamide + L-Glutamate (R04558, EC 4.3.2.10). Catalysed by imidazole glycerol-phosphate synthase subunit HisF: hisF (HUW48_10495); imidazole glycerol-phosphate synthase subunit HisH: hisH (HUW48_10485).
6) D-erythro-1-(Imidazol-4-yl)glycerol 3-phosphate => 3-(Imidazol-4-yl)-2-oxopropyl phosphate. D-erythro-1-(Imidazol-4-yl)glycerol 3-phosphate <=> 3-(Imidazol-4-yl)-2-oxopropyl phosphate + H2O (R03457, EC 4.2.1.19). Catalysed by imidazoleglycerol-phosphate dehydratase / histidinol-phosphatase: hisB (HUW48_10480).
7) 3-(Imidazol-4-yl)-2-oxopropyl phosphate => L-Histidinol phosphate. L-Histidinol phosphate + 2-Oxoglutarate <=> 3-(Imidazol-4-yl)-2-oxopropyl phosphate + L-Glutamate (R03243, EC 2.6.1.9). Catalysed by histidinol-phosphate aminotransferase: hisC (HUW48_10475), HUW48_25510.
8) L-Histidinol phosphate => L-Histidinol. L-Histidinol phosphate + H2O <=> L-Histidinol + Orthophosphate (R03013, EC 3.1.3.15). Catalysed by imidazoleglycerol-phosphate dehydratase / histidinol-phosphatase: hisB.
9) L-Histidinol => L-Histidinal. L-Histidinol + NAD+ <=> L-Histidinal + NADH + H+ (R03012, EC 1.1.1.23). Catalysed by histidinol dehydrogenase: hisD (HUW48_10470).
10) L-Histidinal => L-Histidine. L-Histidinal + H2O + NAD+ <=> L-Histidine + NADH + H+ (R01163, EC 1.1.1.23). Catalysed by histidinol dehydrogenase: hisD.

Reaction sequence 4:
1) Chorismate => Anthranilate. Chorismate + Ammonia <=> Anthranilate + Pyruvate + H2O (R00985, EC 4.1.3.27). Catalysed by anthranilate synthase component I: HUW48_14930; anthranilate synthase component II: HUW48_14920. Alternatively: Chorismate + L-Glutamine <=> Anthranilate + Pyruvate + L-Glutamate (R00986, EC 4.1.3.27). Catalysed by anthranilate synthase component I: HUW48_14930; anthranilate synthase component II: HUW48_14920.
2) Anthranilate => N-(5-Phospho-D-ribosyl)anthranilate. N-(5-Phospho-D-ribosyl)anthranilate + Diphosphate <=> Anthranilate + 5-Phospho-alpha-D-ribose 1-diphosphate (R01073, EC 2.4.2.18). Catalysed by anthranilate phosphoribosyltransferase: trpD (HUW48_14915).
3) N-(5-Phospho-D-ribosyl)anthranilate <=> 1-(2-Carboxyphenylamino)-1-deoxy-D-ribulose 5-phosphate (R03509, EC 5.3.1.24). Catalysed by phosphoribosylanthranilate isomerase: HUW48_10430, HUW48_14905.
4) 1-(2-Carboxyphenylamino)-1-deoxy-D-ribulose 5-phosphate => Indoleglycerol phosphate. 1-(2-Carboxyphenylamino)-1-deoxy-D-ribulose 5-phosphate <=> Indoleglycerol phosphate + CO2 + H2O (R03508, EC 4.1.1.48). Catalysed by indole-3-glycerol phosphate synthase: trpC (HUW48_14910).
5) Indoleglycerol phosphate => L-Tryptophan. L-Serine + Indoleglycerol phosphate <=> L-Tryptophan + D-Glyceraldehyde 3-phosphate + H2O (R02722, EC 4.2.1.20). Catalysed by tryptophan synthase alpha chain: HUW48_14895; tryptophan synthase beta chain: trpB (HUW48_14900).

Reaction sequence 5:
1) Glycerone phosphate <=> D-Glyceraldehyde 3-phosphate. D-Glyceraldehyde 3-phosphate <=> Glycerone phosphate (R01015, EC 5.3.1.1). Catalysed by triosephosphate isomerase (TIM): HUW48_23435.
2) D-Glyceraldehyde 3-phosphate <=> 3-Phospho-D-glyceroyl phosphate. D-Glyceraldehyde 3-phosphate + Orthophosphate + NAD+ <=> 3-Phospho-D-glyceroyl phosphate + NADH + H+ (R01061, EC 1.2.1.12). Catalysed by glyceraldehyde 3-phosphate dehydrogenase (phosphorylating): gap (HUW48_13720).
3) 3-Phospho-D-glyceroyl phosphate <=> 3-Phospho-D-glycerate. ATP + 3-Phospho-D-glycerate <=> ADP + 3-Phospho-D-glyceroyl phosphate (R01512, EC 2.7.2.3). Catalysed by phosphoglycerate kinase: HUW48_15610.
4) 3-Phospho-D-glycerate <=> 2-Phospho-D-glycerate. 2-Phospho-D-glycerate <=> 3-Phospho-D-glycerate (R01518, EC 5.4.2.11, 5.4.2.12). Catalysed by 2,3-bisphosphoglycerate-dependent phosphoglycerate mutase: HUW48_07015; 2,3-bisphosphoglycerate-independent phosphoglycerate mutase: HUW48_24455.
5) 2-Phospho-D-glycerate <=> Phosphoenolpyruvate. 2-Phospho-D-glycerate <=> Phosphoenolpyruvate + H2O (R00658, EC 4.2.1.11). Catalysed by enolase 1/2/3: eno (HUW48_20400).
6) Phosphoenolpyruvate => Pyruvate. ATP + Pyruvate <=> ADP + Phosphoenolpyruvate (R00200, EC 2.7.1.40). Catalysed by pyruvate kinase: pyk (HUW48_19710).

Reaction sequence 6:
1) L-Aspartate => 4-Phospho-L-aspartate. Reaction R00480 (HUW48_05300, HUW48_06250, HUW48_07780, thrA), as in step 1 of reaction sequence 2.
2) 4-Phospho-L-aspartate => L-Aspartate 4-semialdehyde. Reaction R02291 (HUW48_19955), as in step 2 of reaction sequence 2.
3) L-Aspartate 4-semialdehyde => L-Homoserine. L-Homoserine + NAD+ <=> L-Aspartate 4-semialdehyde + NADH + H+ (R01773, EC 1.1.1.3). Catalysed by homoserine dehydrogenase: HUW48_03010; bifunctional aspartokinase / homoserine dehydrogenase 1: thrA. Alternatively: L-Homoserine + NADP+ <=> L-Aspartate 4-semialdehyde + NADPH + H+ (R01775, EC 1.1.1.3). Catalysed by homoserine dehydrogenase: HUW48_03010; bifunctional aspartokinase / homoserine dehydrogenase 1: thrA.
4) L-Homoserine => O-Phospho-L-homoserine. ATP + L-Homoserine <=> ADP + O-Phospho-L-homoserine (R01771, EC 2.7.1.39). Catalysed by homoserine kinase: HUW48_22720.
5) O-Phospho-L-homoserine => L-Threonine. O-Phospho-L-homoserine + H2O <=> L-Threonine + Orthophosphate (R01466, EC 4.2.3.1). Catalysed by threonine synthase: thrC (HUW48_22725).

Reaction sequence 7:
1) L-Glutamate => N-Acetyl-L-glutamate. Acetyl-CoA + L-Glutamate <=> CoA + N-Acetyl-L-glutamate (R00259, EC 2.3.1.1). Catalysed by amino-acid N-acetyltransferase: HUW48_00140, HUW48_02355.
2) N-Acetyl-L-glutamate => N-Acetyl-L-glutamate 5-phosphate. ATP + N-Acetyl-L-glutamate <=> ADP + N-Acetyl-L-glutamate 5-phosphate (R02649, EC 2.7.2.8). Catalysed by acetylglutamate kinase: argB (HUW48_11440).
3) N-Acetyl-L-glutamate 5-phosphate => N-Acetyl-L-glutamate 5-semialdehyde. N-Acetyl-L-glutamate 5-semialdehyde + Orthophosphate + NADP+ <=> N-Acetyl-L-glutamate 5-phosphate + NADPH + H+ (R03443, EC 1.2.1.38). Catalysed by N-acetyl-gamma-glutamyl-phosphate reductase: HUW48_11425.
4) N-Acetyl-L-glutamate 5-semialdehyde => N-Acetylornithine. N-Acetylornithine + 2-Oxoglutarate <=> N-Acetyl-L-glutamate 5-semialdehyde + L-Glutamate (R02283, EC 2.6.1.11). Catalysed by acetylornithine/N-succinyldiaminopimelate aminotransferase: HUW48_11430.
5) N-Acetylornithine => L-Ornithine. N-Acetylornithine + H2O <=> Acetate + L-Ornithine (R00669, EC 3.5.1.16). Catalysed by acetylornithine deacetylase: HUW48_11450.

Reaction sequence 8:
1) D-Fructose 6-phosphate + D-Glyceraldehyde 3-phosphate <=> D-Erythrose 4-phosphate + D-Xylulose 5-phosphate (R01067, EC 2.2.1.1). Catalysed by transketolase: tkt (HUW48_16775).
2) D-Erythrose 4-phosphate + D-Fructose 6-phosphate <=> Sedoheptulose 7-phosphate + D-Glyceraldehyde 3-phosphate. Sedoheptulose 7-phosphate + D-Glyceraldehyde 3-phosphate <=> D-Erythrose 4-phosphate + D-Fructose 6-phosphate (R08575, EC 2.2.1.2). Catalysed by transaldolase: fsa (HUW48_13500), tal (HUW48_16765).
3) Sedoheptulose 7-phosphate + D-Glyceraldehyde 3-phosphate <=> D-Ribose 5-phosphate + D-Xylulose 5-phosphate (R01641, EC 2.2.1.1). Catalysed by transketolase: tkt.
4) D-Xylulose 5-phosphate <=> D-Ribulose 5-phosphate. D-Ribulose 5-phosphate <=> D-Xylulose 5-phosphate (R01529, EC 5.1.3.1). Catalysed by ribulose-phosphate 3-epimerase: HUW48_10450.
5) D-Ribulose 5-phosphate <=> D-Ribose 5-phosphate. D-Ribose 5-phosphate <=> D-Ribulose 5-phosphate (R01056, EC 5.3.1.6). Catalysed by ribose 5-phosphate isomerase B: HUW48_16770, rpiB (HUW48_24320).

Reaction sequence 9:
1) Oxaloacetate + Acetyl-CoA => Citrate. Citrate + CoA <=> Acetyl-CoA + H2O + Oxaloacetate (R00351, EC 2.3.3.1). Catalysed by citrate synthase: HUW48_15550.
2) Citrate => Isocitrate. Citrate <=> cis-Aconitate + H2O (R01325, EC 4.2.1.3). Catalysed by aconitate hydratase A / 2-methylisocitrate dehydratase: HUW48_18800. Then: Isocitrate <=> cis-Aconitate + H2O (R01900, EC 4.2.1.3). Catalysed by aconitate hydratase A / 2-methylisocitrate dehydratase: HUW48_18800. Alternatively: Citrate <=> Isocitrate (R01324, EC 4.2.1.3). Catalysed by aconitate hydratase A / 2-methylisocitrate dehydratase: HUW48_18800.
3) Isocitrate => 2-Oxoglutarate. Isocitrate + NADP+ <=> Oxalosuccinate + NADPH + H+ (R01899, EC 1.1.1.42). Catalysed by isocitrate dehydrogenase: HUW48_01840. Then: Oxalosuccinate <=> 2-Oxoglutarate + CO2 (R00268, EC 1.1.1.42). Catalysed by isocitrate dehydrogenase: HUW48_01840. Alternatively: Isocitrate + NADP+ <=> 2-Oxoglutarate + CO2 + NADPH + H+ (R00267, EC 1.1.1.42). Catalysed by isocitrate dehydrogenase: HUW48_01840. Alternatively: Isocitrate + NAD+ <=> 2-Oxoglutarate + CO2 + NADH + H+ (R00709, EC 1.1.1.41). Catalysed by isocitrate dehydrogenase (NAD+): HUW48_16380.

Reaction sequence 10:
1) L-Glutamate => L-Glutamyl 5-phosphate. ATP + L-Glutamate <=> ADP + L-Glutamyl 5-phosphate (R00239, EC 2.7.2.11). Catalysed by glutamate 5-kinase: proB (HUW48_23690).
2) L-Glutamyl 5-phosphate => L-Glutamate 5-semialdehyde. L-Glutamate 5-semialdehyde + Orthophosphate + NADP+ <=> L-Glutamyl 5-phosphate + NADPH + H+ (R03313, EC 1.2.1.41). Catalysed by glutamate-5-semialdehyde dehydrogenase: HUW48_23695.
3) L-Glutamate 5-semialdehyde => (S)-1-Pyrroline-5-carboxylate. L-Glutamate 5-semialdehyde <=> (S)-1-Pyrroline-5-carboxylate + H2O (R03314). Non-enzymatic.
4) (S)-1-Pyrroline-5-carboxylate => L-Proline. L-Proline + NADP+ <=> (S)-1-Pyrroline-5-carboxylate + NADPH + H+ (R01251, EC 1.5.1.2). Catalysed by pyrroline-5-carboxylate reductase: proC (HUW48_11445).

Reaction sequence 11 (genes listed for only part of it):
1) L-Aspartate => 4-Phospho-L-aspartate. Reaction R00480 (HUW48_05300, HUW48_06250, HUW48_07780, thrA), as in step 1 of reaction sequence 2.
2) 4-Phospho-L-aspartate => L-Aspartate 4-semialdehyde. Reaction R02291 (HUW48_19955), as in step 2 of reaction sequence 2.
3) L-Aspartate 4-semialdehyde => (2S,4S)-4-Hydroxy-2,3,4,5-tetrahydrodipicolinate. Reaction R10147 (HUW48_16030), as in step 3 of reaction sequence 2.
4) (2S,4S)-4-Hydroxy-2,3,4,5-tetrahydrodipicolinate => 2,3,4,5-Tetrahydrodipicolinate. Reaction R04198 (dapB), as in step 4 of reaction sequence 2. Alternatively: Reaction R04199 (dapB), as in step 4 of reaction sequence 2.
5) 2,3,4,5-Tetrahydrodipicolinate => N-Succinyl-2-L-amino-6-oxoheptanedioate. Succinyl-CoA + 2,3,4,5-Tetrahydrodipicolinate + H2O <=> CoA + N-Succinyl-2-L-amino-6-oxoheptanedioate (R04365, EC 2.3.1.117). Catalysed by 2,3,4,5-tetrahydropyridine-2,6-dicarboxylate N-succinyltransferase: HUW48_10170.
6) N-Succinyl-2-L-amino-6-oxoheptanedioate => N-Succinyl-LL-2,6-diaminoheptanedioate. N-Succinyl-LL-2,6-diaminoheptanedioate + 2-Oxoglutarate <=> N-Succinyl-2-L-amino-6-oxoheptanedioate + L-Glutamate (R04475, EC 2.6.1.17). Catalysed by acetylornithine/N-succinyldiaminopimelate aminotransferase: HUW48_11430.
7) N-Succinyl-LL-2,6-diaminoheptanedioate => LL-2,6-Diaminoheptanedioate. Reaction R02734. No gene is listed for this step.
8) LL-2,6-Diaminoheptanedioate => meso-2,6-Diaminoheptanedioate. Reaction R02735 (HUW48_20360), as in step 6 of reaction sequence 2.
9) meso-2,6-Diaminoheptanedioate => L-Lysine. Reaction R00451 (lysA), as in step 7 of reaction sequence 2.

Reaction sequence 12 (genes listed for only part of it):
1) L-Aspartate => 4-Phospho-L-aspartate. Reaction R00480 (HUW48_05300, HUW48_06250, HUW48_07780, thrA), as in step 1 of reaction sequence 2.
2) 4-Phospho-L-aspartate => L-Aspartate 4-semialdehyde. Reaction R02291 (HUW48_19955), as in step 2 of reaction sequence 2.
3) L-Aspartate 4-semialdehyde => L-Homoserine. Reaction R01773 (HUW48_03010, thrA), as in step 3 of reaction sequence 6. Alternatively: Reaction R01775 (HUW48_03010, thrA), as in step 3 of reaction sequence 6.
4) L-Homoserine => O-Succinyl-L-homoserine. Succinyl-CoA + L-Homoserine <=> CoA + O-Succinyl-L-homoserine (R01777, EC 2.3.1.46). Catalysed by homoserine O-acetyltransferase/O-succinyltransferase: metX (HUW48_03015).
5) O-Succinyl-L-homoserine => L-Cystathionine. Reaction R03260. No gene is listed for this step.
6) From the product of step 3: L-Homoserine => O-Phospho-L-homoserine. Reaction R01771 (HUW48_22720), as in step 4 of reaction sequence 6.
7) O-Phospho-L-homoserine => L-Cystathionine. Reaction R13363. No gene is listed for this step.
8) L-Cystathionine => L-Homocysteine. Reaction R01286. No gene is listed for this step.
9) L-Homocysteine => L-Methionine. 5-Methyltetrahydrofolate + L-Homocysteine <=> Tetrahydrofolate + L-Methionine (R00946, EC 2.1.1.13). Catalysed by 5-methyltetrahydrofolate--homocysteine methyltransferase: metH (HUW48_23305).

Reaction sequence 13 (genes listed for only part of it):
1) L-Glutamate => N-Acetyl-L-glutamate. Reaction R00259 (HUW48_00140, HUW48_02355), as in step 1 of reaction sequence 7.
2) N-Acetyl-L-glutamate => N-Acetyl-L-glutamate 5-phosphate. Reaction R02649 (argB), as in step 2 of reaction sequence 7.
3) N-Acetyl-L-glutamate 5-phosphate => N-Acetyl-L-glutamate 5-semialdehyde. Reaction R03443 (HUW48_11425), as in step 3 of reaction sequence 7.
4) N-Acetyl-L-glutamate 5-semialdehyde => N-Acetylornithine. Reaction R02283 (HUW48_11430), as in step 4 of reaction sequence 7.
5) N-Acetylornithine + Carbamoyl phosphate => N-Acetyl-L-citrulline. Reaction R07245. No gene is listed for this step.
6) N-Acetyl-L-citrulline => L-Citrulline. N-Acetyl-L-citrulline + H2O <=> Acetate + L-Citrulline (R09107, EC 3.5.1.16). Catalysed by acetylornithine deacetylase: HUW48_11450.
7) L-Citrulline + L-Aspartate => N-(L-Arginino)succinate. ATP + L-Citrulline + L-Aspartate <=> AMP + Diphosphate + N-(L-Arginino)succinate (R01954, EC 6.3.4.5). Catalysed by argininosuccinate synthase: HUW48_11420.
8) N-(L-Arginino)succinate => L-Arginine + Fumarate. N-(L-Arginino)succinate <=> Fumarate + L-Arginine (R01086, EC 4.3.2.1). Catalysed by argininosuccinate lyase: argH (HUW48_11455).

Reaction sequence 14 (genes listed for only part of it):
1) Phosphoenolpyruvate + D-Erythrose 4-phosphate => 2-Dehydro-3-deoxy-D-arabino-heptonate 7-phosphate. Phosphoenolpyruvate + D-Erythrose 4-phosphate + H2O <=> 2-Dehydro-3-deoxy-D-arabino-heptonate 7-phosphate + Orthophosphate (R01826, EC 2.5.1.54). Catalysed by 3-deoxy-7-phosphoheptulonate synthase: aroF (HUW48_14890).
2) 2-Dehydro-3-deoxy-D-arabino-heptonate 7-phosphate => 3-Dehydroquinate. 2-Dehydro-3-deoxy-D-arabino-heptonate 7-phosphate <=> 3-Dehydroquinate + Orthophosphate (R03083, EC 4.2.3.4). Catalysed by 3-dehydroquinate synthase: aroB (HUW48_15050), HUW48_23340.
3) 3-Dehydroquinate => 3-Dehydroshikimate. 3-Dehydroquinate <=> 3-Dehydroshikimate + H2O (R03084, EC 4.2.1.10). Catalysed by 3-dehydroquinate dehydratase II: aroQ (HUW48_07860).
4) 3-Dehydroshikimate => Shikimate. Reaction R02413. No gene is listed for this step.
5) Shikimate => Shikimate 3-phosphate. ATP + Shikimate <=> ADP + Shikimate 3-phosphate (R02412, EC 2.7.1.71). Catalysed by shikimate kinase: HUW48_18260.
6) Shikimate 3-phosphate => 5-O-(1-Carboxyvinyl)-3-phosphoshikimate. Phosphoenolpyruvate + Shikimate 3-phosphate <=> Orthophosphate + 5-O-(1-Carboxyvinyl)-3-phosphoshikimate (R03460, EC 2.5.1.19). Catalysed by 3-phosphoshikimate 1-carboxyvinyltransferase: aroA (HUW48_15045).
7) 5-O-(1-Carboxyvinyl)-3-phosphoshikimate => Chorismate. 5-O-(1-Carboxyvinyl)-3-phosphoshikimate <=> Chorismate + Orthophosphate (R01714, EC 4.2.3.5). Catalysed by chorismate synthase: aroC (HUW48_15920).

Reaction sequence 15:
1) Chorismate <=> Prephenate (R01715, EC 5.4.99.5). Catalysed by chorismate mutase: HUW48_17975.
2) Prephenate => Phenylpyruvate. Prephenate <=> Phenylpyruvate + H2O + CO2 (R01373, EC 4.2.1.51). Catalysed by prephenate dehydratase: HUW48_17965.
3) Phenylpyruvate => L-Phenylalanine. L-Phenylalanine + 2-Oxoglutarate <=> Phenylpyruvate + L-Glutamate (R00694, EC 2.6.1.1, 2.6.1.9). Catalysed by aspartate aminotransferase: HUW48_10825, HUW48_12995; histidinol-phosphate aminotransferase: hisC, HUW48_25510.

Reaction sequence 16:
1) Chorismate => Prephenate. Reaction R01715 (HUW48_17975), as in step 1 of reaction sequence 15.
2) Prephenate => 3-(4-Hydroxyphenyl)pyruvate. Prephenate + NAD+ <=> 3-(4-Hydroxyphenyl)pyruvate + CO2 + NADH + H+ (R01728, EC 1.3.1.12). Catalysed by prephenate dehydrogenase: HUW48_11410.
3) 3-(4-Hydroxyphenyl)pyruvate => L-Tyrosine. L-Tyrosine + 2-Oxoglutarate <=> 3-(4-Hydroxyphenyl)pyruvate + L-Glutamate (R00734, EC 2.6.1.1, 2.6.1.9). Catalysed by aspartate aminotransferase: HUW48_10825, HUW48_12995; histidinol-phosphate aminotransferase: hisC, HUW48_25510.

Reaction sequence 17 (genes listed for only part of it):
1) D-Ribulose 5-phosphate + Formaldehyde <=> D-arabino-Hex-3-ulose 6-phosphate (R05338, EC 4.1.2.43). Catalysed by 3-hexulose-6-phosphate synthase: HUW48_11525.
2) D-arabino-Hex-3-ulose 6-phosphate <=> D-Fructose 6-phosphate. Reaction R05339. No gene is listed for this step.
3) D-Fructose 6-phosphate <=> D-Fructose 1,6-bisphosphate. ATP + D-Fructose 6-phosphate <=> ADP + D-Fructose 1,6-bisphosphate (R00756, EC 2.7.1.11). Catalysed by 6-phosphofructokinase 1: pfkA (HUW48_17645); 6-phosphofructokinase 2: HUW48_25935.
4) D-Fructose 1,6-bisphosphate <=> D-Glyceraldehyde 3-phosphate. D-Fructose 1,6-bisphosphate <=> Glycerone phosphate + D-Glyceraldehyde 3-phosphate (R01068, EC 4.1.2.13). Catalysed by fructose-bisphosphate aldolase, class II: fbaA (HUW48_20695).

Reaction sequence 18 (genes listed for only part of it):
1) Pyruvate => (R)-2-Methylmalate. Reaction R07399. No gene is listed for this step.
2) (R)-2-Methylmalate => 2-Methylmaleate. (R)-2-Methylmalate <=> 2-Methylmaleate + H2O (R03896, EC 4.2.1.35). Catalysed by 3-isopropylmalate/(R)-2-methylmalate dehydratase large subunit: leuC (HUW48_22735); 3-isopropylmalate/(R)-2-methylmalate dehydratase small subunit: leuD (HUW48_22740).
3) 2-Methylmaleate => D-erythro-3-Methylmalate. 2-Methylmaleate + H2O <=> D-erythro-3-Methylmalate (R03898, EC 4.2.1.35). Catalysed by 3-isopropylmalate/(R)-2-methylmalate dehydratase large subunit: leuC; 3-isopropylmalate/(R)-2-methylmalate dehydratase small subunit: leuD.
4) D-erythro-3-Methylmalate => 2-Oxobutanoate. 2-Oxobutanoate + CO2 + NADH + H+ <=> D-erythro-3-Methylmalate + NAD+ (R00994, EC 1.1.1.85). Catalysed by 3-isopropylmalate dehydrogenase: leuB (HUW48_05185).

Reaction sequence 19 (genes listed for only part of it):
1) 3-Phospho-D-glycerate <=> 3-Phosphonooxypyruvate. 3-Phospho-D-glycerate + NAD+ <=> 3-Phosphonooxypyruvate + NADH + H+ (R01513, EC 1.1.1.95). Catalysed by D-3-phosphoglycerate dehydrogenase / 2-oxoglutarate reductase: serA (HUW48_05820), HUW48_07525.
2) 3-Phosphonooxypyruvate <=> O-Phospho-L-serine. O-Phospho-L-serine + 2-Oxoglutarate <=> 3-Phosphonooxypyruvate + L-Glutamate (R04173, EC 2.6.1.52). Catalysed by phosphoserine aminotransferase: HUW48_05815.
3) O-Phospho-L-serine => L-Serine. Reaction R00582. No gene is listed for this step.

Further reactions:
  L-Threonine => 2-Oxobutanoate. L-Threonine <=> 2-Oxobutanoate + Ammonia (R00996, EC 4.3.1.19). Catalysed by threonine dehydratase: ilvA (HUW48_22690).
  L-Methionine => S-Adenosyl-L-methionine. Orthophosphate + Diphosphate + S-Adenosyl-L-methionine <=> ATP + L-Methionine + H2O (R00177, EC 2.5.1.6). Catalysed by S-adenosylmethionine synthetase: HUW48_26265.
  L-Arginine => L-Ornithine + Urea. L-Arginine + H2O <=> L-Ornithine + Urea (R00551, EC 3.5.3.1). Catalysed by arginase: HUW48_04465, HUW48_20930.
  L-Arogenate => L-Phenylalanine. L-Arogenate <=> L-Phenylalanine + H2O + CO2 (R00691, EC 4.2.1.51). Catalysed by prephenate dehydratase: HUW48_17965.
  O-Acetyl-L-serine + Hydrogen sulfide => L-Cysteine. O-Acetyl-L-serine + Hydrogen sulfide <=> L-Cysteine + Acetate (R00897, EC 2.5.1.47). Catalysed by cysteine synthase: HUW48_13800.
  L-Serine + L-Homocysteine => L-Cystathionine. L-Serine + L-Homocysteine <=> L-Cystathionine + H2O (R01290, EC 4.2.1.22). Catalysed by cystathionine beta-synthase: HUW48_17330.
  D-Ribose 5-phosphate => 5-Phospho-alpha-D-ribose 1-diphosphate. ATP + D-Ribose 5-phosphate <=> AMP + 5-Phospho-alpha-D-ribose 1-diphosphate (R01049, EC 2.7.6.1). Catalysed by ribose-phosphate pyrophosphokinase: HUW48_01565.
  3-Methyl-2-oxobutanoic acid => alpha-Isopropylmalate. alpha-Isopropylmalate + CoA <=> Acetyl-CoA + 3-Methyl-2-oxobutanoic acid + H2O (R01213, EC 2.3.3.13). Catalysed by 2-isopropylmalate synthase: HUW48_22730.
  alpha-Isopropylmalate => (2R,3S)-3-Isopropylmalate. (2R,3S)-3-Isopropylmalate <=> alpha-Isopropylmalate (R10170, EC 4.2.1.33). Catalysed by 3-isopropylmalate/(R)-2-methylmalate dehydratase large subunit: leuC; 3-isopropylmalate/(R)-2-methylmalate dehydratase small subunit: leuD.
  (2R,3S)-3-Isopropylmalate => 4-Methyl-2-oxopentanoate. (2R,3S)-3-Isopropylmalate + NAD+ <=> 4-Methyl-2-oxopentanoate + CO2 + NADH + H+ (R10052, EC 1.1.1.85). Catalysed by 3-isopropylmalate dehydrogenase: leuB.
  L-Aspartate <=> Oxaloacetate. L-Aspartate + 2-Oxoglutarate <=> Oxaloacetate + L-Glutamate (R00355, EC 2.6.1.1). Catalysed by aspartate aminotransferase: HUW48_10825, HUW48_12995.
  L-Aspartate => L-Asparagine. ATP + L-Aspartate + Ammonia <=> AMP + Diphosphate + L-Asparagine (R00483, EC 6.3.1.1). Catalysed by aspartate--ammonia ligase: HUW48_11770.
  L-Aspartate => L-Asparagine. ATP + L-Aspartate + L-Glutamine + H2O <=> AMP + Diphosphate + L-Asparagine + L-Glutamate (R00578, EC 6.3.5.4). Catalysed by asparagine synthase (glutamine-hydrolysing): asnB (HUW48_21430), asnB (HUW48_25270).
  L-Glutamate => L-Glutamine. ATP + L-Glutamate + Ammonia <=> ADP + Orthophosphate + L-Glutamine (R00253, EC 6.3.1.2). Catalysed by glutamine synthetase: HUW48_09745.
  L-Glutamine => L-Glutamate. 2 L-Glutamate + NADP+ <=> L-Glutamine + 2-Oxoglutarate + NADPH + H+ (R00114, EC 1.4.1.13). Catalysed by glutamate synthase (NADPH) large chain: gltB (HUW48_06925); glutamate synthase (NADPH) small chain: HUW48_06930.
  L-Threonine <=> Glycine. L-Threonine <=> Glycine + Acetaldehyde (R00751, EC 4.1.2.48). Catalysed by threonine aldolase: HUW48_10930.
  Glycine <=> L-Serine. 5,10-Methylenetetrahydrofolate + Glycine + H2O <=> Tetrahydrofolate + L-Serine (R00945, EC 2.1.2.1). Catalysed by glycine hydroxymethyltransferase: HUW48_24310.
  L-Serine => Pyruvate. L-Serine <=> Pyruvate + Ammonia (R00220, EC 4.3.1.17, 4.3.1.19). Catalysed by L-serine dehydratase: sdaAB (HUW48_11825), sdaAA (HUW48_23025); threonine dehydratase: ilvA.
  2-Oxoglutarate <=> L-Glutamate. L-Alanine + 2-Oxoglutarate <=> Pyruvate + L-Glutamate (R00258, EC 2.6.1.2). Catalysed by alanine-synthesizing transaminase: HUW48_25155.
  (S)-1-Pyrroline-5-carboxylate => L-Proline. L-Proline + NAD+ <=> (S)-1-Pyrroline-5-carboxylate + NADH + H+ (R01248, EC 1.5.1.2). Catalysed by pyrroline-5-carboxylate reductase: proC.
  O-Phospho-L-serine => L-Cysteine. O-Phospho-L-serine + Hydrogen sulfide <=> L-Cysteine + Orthophosphate (R07274, EC 2.5.1.47). Catalysed by cysteine synthase: HUW48_13800.
  O-Acetyl-L-serine => S-Sulfo-L-cysteine. O-Acetyl-L-serine + Thiosulfate <=> S-Sulfo-L-cysteine + Acetate (R03132, EC 2.5.1.144). Catalysed by S-sulfo-L-cysteine synthase (O-acetyl-L-serine-dependent): HUW48_05885.
  L-Histidinol => L-Histidine. L-Histidinol + 2 NAD+ + H2O <=> L-Histidine + 2 NADH + 2 H+ (R01158, EC 1.1.1.23). Catalysed by histidinol dehydrogenase: hisD.
  L-Leucine <=> 4-Methyl-2-oxopentanoate. L-Leucine + 2-Oxoglutarate <=> 4-Methyl-2-oxopentanoate + L-Glutamate (R01090, EC 2.6.1.42). Catalysed by branched-chain amino acid aminotransferase: HUW48_01110, HUW48_11530, HUW48_19580.

This pathway is Biosynthesis of amino acids - Adhaeribacter radiodurans.
KEGG pathway add01230
Class: Pathway map

Modules complete in this genome:
  Lysine biosynthesis, DAP aminotransferase pathway, aspartate => lysine (M00527)
  Valine/isoleucine biosynthesis, pyruvate => valine / 2-oxobutanoate => isoleucine (M00019)
  Tryptophan biosynthesis, chorismate => tryptophan (M00023)
  Histidine biosynthesis, PRPP => histidine (M00026)
  Ornithine biosynthesis, glutamate => ornithine (M00028)
  Citrate cycle, first carbon oxidation, oxaloacetate => 2-oxoglutarate (M00010)
  Glycolysis, core module involving three-carbon compounds (M00002)
  PRPP biosynthesis, ribose-5P => PRPP (M00005)
  Pentose phosphate pathway, non-oxidative phase, fructose-6P => ribose-5P (M00007)
  Proline biosynthesis, glutamate => proline (M00015)
  Threonine biosynthesis, aspartate => homoserine => threonine (M00018)
  Isoleucine biosynthesis, threonine => 2-oxobutanoate => isoleucine (M00570)
  Leucine biosynthesis, 2-oxoisovalerate => 2-oxoisocaproate (M00432)
